Fructose and mannose metabolism in Borrelia duttonii Ly
Subsystem of KBase model GCF_000019685.1, a genome-scale metabolic model of Borrelia duttonii Ly. It holds 3 reactions and 3 genes.
The model file names no subsystems; reactions are grouped by the subsystem or pathway that their identifiers have in BiGG, VMH, KEGG or MetaCyc, so a group may be only a fragment of its pathway.

reaction | equation | compartment | EC | gene rule | PMID
rxn01492_c0: ATP:D-fructose-1-phosphate 6-phosphotransferase | ATP + D-fructose-1-phosphate ⇌ ADP + H+ + D-fructose-1,6-bisphosphate | cytosol | 2.7.1.56 | BDU_RS03155 | -
rxn01870_c0: D-Fructose 1-phosphate D-glyceraldehyde-3-phosphate-lyase | D-fructose-1-phosphate ⇌ Glycerone-phosphate + D-Glyceraldehyde | cytosol | 4.1.2.13 | BDU_RS02200 | -
rxn01329_c0: D-Mannose 6-phosphate 1,6-phosphomutase | D-mannose-6-phosphate ⇌ D-Mannose1-phosphate | cytosol | 5.4.2.8 | BDU_RS00055 | -